One subsystem of LF82 (PaulineGHG/aucomana), a genome-scale metabolic model of an organism or community that the file does not name: 3 reactions and 4 genes.

1. bifunctional chitinase/lysozyme
   chitin + H2O → 2 a chitodextrin  (cytosol)
   Genes: (LF82_2857) or (LF82_0302)

2. bifunctional chitinase/lysozyme
   a chitodextrin + H2O → N,N'-diacetylchitobiose  (cytosol)
   Genes: LF82_0302

3. glucosamine-6-phosphate deaminase
   α-D-glucosamine 6-phosphate + H2O ⇌ β-D-fructofuranose 6-phosphate + ammonium  (cytosol)
   Genes: (LF82_1440) or (LF82_3382)

Genes: LF82_2857, LF82_0302, LF82_1440, LF82_3382

Subsystem: chitin degradation I (archaea)